ME_matrix_GlcAer_WT (opencobra/cobratoolbox): Transport (part 12 of 35)
Organism: an organism or community that the file does not name
11948 reactions.
The model file names no subsystems; reactions are grouped by the subsystem or pathway that their identifiers have in BiGG, VMH, KEGG or MetaCyc, so a group may be only a fragment of its pathway.

4384. b3062_maturation2
   b3062_def_map_cplx + 2 H2O -> Def_mono_inact + Map_mono_inact + b3062 [mitochondrion] + for + met-L

4385. b3062_fold_spon
   b3062 [mitochondrion] -> TtdB_mono

4386. b3063_maturation1
   Def_mono + Map_mono + b3063 [aa] <-> b3063_def_map_cplx

4387. b3063_maturation2
   b3063_def_map_cplx + 2 H2O -> Def_mono_inact + Map_mono_inact + b3063 [mitochondrion] + for + met-L

4388. b3063_fold_spon
   b3063 [mitochondrion] -> YgjE_mono

4389. YgjE_export[p]
   YgjE_mono -> YgjE_mono [compartment p]

4390. TARTRt7pp_YgjE[p]_A
   succ + tartr-L [compartment p] + YgjE_mono [compartment p] -> YgjE_tartr-L[p]_cplx

4391. TARTRt7pp_YgjE[p]_E
   succ [compartment p] + tartr-L + YgjE_mono [compartment p] -> YgjE_tartr-L_cplx_R

4392. DM_YgjE_mono[p]
   YgjE_mono [compartment p] + DM_YgjE_mono[p]_ProtM_min_slack + 100000 DM_YgjE_mono[p]_ProtM_max_slack ->

4393. b3065_maturation1
   Def_mono + Map_mono + b3065 [aa] <-> b3065_def_map_cplx

4394. b3065_maturation2
   b3065_def_map_cplx + 2 H2O -> Def_mono_inact + Map_mono_inact + b3065 [mitochondrion] + for + met-L

4395. b3065_fold_spon
   b3065 [mitochondrion] -> RpsU_mono

4396. b3066_maturation1
   Def_mono + Map_mono + b3066 [aa] <-> b3066_def_map_cplx

4397. b3066_maturation2
   b3066_def_map_cplx + 2 H2O -> Def_mono_inact + Map_mono_inact + b3066 [mitochondrion] + for + met-L

4398. b3066_fold_spon
   b3066 [mitochondrion] -> DnaG_mono

4399. b3067_maturation1
   Def_mono + b3067 [aa] <-> b3067_def_cplx

4400. b3067_maturation2
   b3067_def_cplx + H2O -> Def_mono_inact + b3067 [mitochondrion] + for

4401. b3067_fold_KJE_1
   DnaJ_dim + DnaK_mono.ATP + b3067 [mitochondrion] <-> b3067_m_DnaKJ_complex

4402. b3067_fold_spon
   b3067 [mitochondrion] -> RpoD_mono

4403. b3073_fold_spon
   b3073 [mitochondrion] -> YgjG_mono

4404. b3073_maturation1
   Def_mono + Map_mono + b3073 [aa] <-> b3073_def_map_cplx

4405. b3089_maturation1
   Def_mono + Map_mono + b3089 [aa] <-> b3089_def_map_cplx

4406. b3089_maturation2
   b3089_def_map_cplx + 2 H2O -> Def_mono_inact + Map_mono_inact + b3089 [mitochondrion] + for + met-L

4407. b3089_fold_spon
   b3089 [mitochondrion] -> SstT_mono

4408. SstT_export[p]
   SstT_mono -> SstT_mono [compartment p]

4409. SERt4pp_SstT[p]_A
   Sodium [compartment p] + ser-L [compartment p] + SstT_mono [compartment p] -> SstT_ser-L[p]_cplx

4410. THRt4pp_SstT[p]_A
   Sodium [compartment p] + thr-L [compartment p] + SstT_mono [compartment p] -> SstT_thr-L[p]_cplx

4411. DM_SstT_mono[p]
   SstT_mono [compartment p] + DM_SstT_mono[p]_ProtM_min_slack + 100000 DM_SstT_mono[p]_ProtM_max_slack ->

4412. b3091_maturation1
   Def_mono + Map_mono + b3091 [aa] <-> b3091_def_map_cplx

4413. b3091_maturation2
   b3091_def_map_cplx + 2 H2O -> Def_mono_inact + Map_mono_inact + b3091 [mitochondrion] + for + met-L

4414. b3091_fold_spon
   b3091 [mitochondrion] -> UxaA_mono

4415. b3092_maturation1
   Def_mono + Map_mono + b3092 [aa] <-> b3092_def_map_cplx

4416. b3092_maturation2
   b3092_def_map_cplx + 2 H2O -> Def_mono_inact + Map_mono_inact + b3092 [mitochondrion] + for + met-L

4417. b3092_fold_GroEL/ES_1
   GroEL.(7)ADP.cisGroES + 7 ATP C10H12N5O13P3 + b3092 [mitochondrion] + transGroES_hepta -> 7 ADP C10H12N5O10P2 + b3092_m_GroEL.(7)ATP.transGroES + cisGroES_hepta

4418. b3093_maturation1
   Def_mono + Map_mono + b3093 [aa] <-> b3093_def_map_cplx

4419. b3093_maturation2
   b3093_def_map_cplx + 2 H2O -> Def_mono_inact + Map_mono_inact + b3093 [mitochondrion] + for + met-L

4420. b3093_fold_spon
   b3093 [mitochondrion] -> ExuT_mono

4421. ExuT_export[p]
   ExuT_mono -> ExuT_mono [compartment p]

4422. GALURt2rpp_ExuT[p]_A
   galur [compartment p] + H+ [compartment p] + ExuT_mono [compartment p] -> ExuT_galur[p]_cplx

4423. GALURt2rpp_ExuT[p]_E
   H+ + galur + ExuT_mono [compartment p] -> ExuT_galur_cplx_R

4424. GLCURt2rpp_ExuT[p]_A
   D-Glucuronate [compartment p] + H+ [compartment p] + ExuT_mono [compartment p] -> ExuT_glcur[p]_cplx

4425. GLCURt2rpp_ExuT[p]_E
   H+ + D-Glucuronate + ExuT_mono [compartment p] -> ExuT_glcur_cplx_R

4426. DM_ExuT_mono[p]
   ExuT_mono [compartment p] + DM_ExuT_mono[p]_ProtM_min_slack + 100000 DM_ExuT_mono[p]_ProtM_max_slack ->

4427. b3113_maturation1
   Def_mono + Map_mono + b3113 [aa] <-> b3113_def_map_cplx

4428. b3113_maturation2
   b3113_def_map_cplx + 2 H2O -> Def_mono_inact + Map_mono_inact + b3113 [mitochondrion] + for + met-L

4429. b3113_fold_spon
   b3113 [mitochondrion] -> TdcF_mono

4430. b3114_maturation1
   Def_mono + Map_mono + b3114 [aa] <-> b3114_def_map_cplx

4431. b3114_maturation2
   b3114_def_map_cplx + 2 H2O -> Def_mono_inact + Map_mono_inact + b3114 [mitochondrion] + for + met-L

4432. b3114_fold_spon
   b3114 [mitochondrion] -> TdcE_mono

4433. b3115_fold_spon
   b3115 [mitochondrion] -> TdcD_mono

4434. b3115_maturation1
   Def_mono + Map_mono + b3115 [aa] <-> b3115_def_map_cplx

4435. b3116_maturation1
   Def_mono + Map_mono + b3116 [aa] <-> b3116_def_map_cplx

4436. b3116_maturation2
   b3116_def_map_cplx + 2 H2O -> Def_mono_inact + Map_mono_inact + b3116 [mitochondrion] + for + met-L

4437. b3116_fold_spon
   b3116 [mitochondrion] -> TdcC_mono

4438. TdcC_export[p]
   TdcC_mono -> TdcC_mono [compartment p]

4439. THRt2rpp_TdcC[p]_A
   H+ [compartment p] + thr-L [compartment p] + TdcC_mono [compartment p] -> TdcC_thr-L[p]_cplx

4440. SERt2rpp_TdcC[p]_A
   H+ [compartment p] + ser-L [compartment p] + TdcC_mono [compartment p] -> TdcC_ser-L[p]_cplx

4441. THRt2rpp_TdcC[p]_E
   H+ + thr-L + TdcC_mono [compartment p] -> TdcC_thr-L_cplx_R

4442. DM_TdcC_mono[p]
   TdcC_mono [compartment p] + DM_TdcC_mono[p]_ProtM_min_slack + 100000 DM_TdcC_mono[p]_ProtM_max_slack ->

4443. b3117_maturation1
   Def_mono + b3117 [aa] <-> b3117_def_cplx

4444. b3117_maturation2
   b3117_def_cplx + H2O -> Def_mono_inact + b3117 [mitochondrion] + for

4445. b3117_fold_spon
   b3117 [mitochondrion] -> TdcB_mono

4446. b3118_maturation1
   Def_mono + Map_mono + b3118 [aa] <-> b3118_def_map_cplx

4447. b3118_maturation2
   b3118_def_map_cplx + 2 H2O -> Def_mono_inact + Map_mono_inact + b3118 [mitochondrion] + for + met-L

4448. b3118_fold_spon
   b3118 [mitochondrion] -> TdcA_mono

4449. b3124_fold_spon
   b3124 [mitochondrion] -> GarK_mono

4450. b3124_maturation1
   Def_mono + Map_mono + b3124 [aa] <-> b3124_def_map_cplx

4451. b3125_maturation1
   Def_mono + Map_mono + b3125 [aa] <-> b3125_def_map_cplx

4452. b3125_maturation2
   b3125_def_map_cplx + 4 H2O -> Def_mono_inact + Map_mono_inact + b3125 [mitochondrion] + for + 2 met-L + thr-L

4453. b3125_fold_spon
   b3125 [mitochondrion] -> GarR_mono

4454. THRt2pp_RhtC_A
   RhtC_mono + thr-L + H+ [compartment p] -> RhtC_thr-L_cplx

4455. b3126_maturation1
   Def_mono + b3126 [aa] <-> b3126_def_cplx

4456. b3126_maturation2
   b3126_def_cplx + H2O -> Def_mono_inact + b3126 [mitochondrion] + for

4457. b3126_fold_spon
   b3126 [mitochondrion] -> GarL_mono

4458. b3127_maturation1
   Def_mono + Map_mono + b3127 [aa] <-> b3127_def_map_cplx

4459. b3127_maturation2
   b3127_def_map_cplx + 2 H2O -> Def_mono_inact + Map_mono_inact + b3127 [mitochondrion] + for + met-L

4460. b3127_fold_spon
   b3127 [mitochondrion] -> GarP_mono

4461. GarP_export[p]
   GarP_mono -> GarP_mono [compartment p]

4462. GALCTt2rpp_GarP[p]_A
   galct-D [compartment p] + H+ [compartment p] + GarP_mono [compartment p] -> GarP_galct-D[p]_cplx

4463. GLCRt2rpp_GarP[p]_A
   glcr [compartment p] + H+ [compartment p] + GarP_mono [compartment p] -> GarP_glcr[p]_cplx

4464. GLYCAt2rpp_GarP[p]_A
   (R)-Glycerate [compartment p] + H+ [compartment p] + GarP_mono [compartment p] -> GarP_glyc-R[p]_cplx

4465. GALCTt2rpp_GarP[p]_E
   H+ + galct-D + GarP_mono [compartment p] -> GarP_galct-D_cplx_R

4466. GLCRt2rpp_GarP[p]_E
   H+ + glcr + GarP_mono [compartment p] -> GarP_glcr_cplx_R

4467. GLYCAt2rpp_GarP[p]_E
   H+ + (R)-Glycerate + GarP_mono [compartment p] -> GarP_glyc-R_cplx_R

4468. DM_GarP_mono[p]
   GarP_mono [compartment p] + DM_GarP_mono[p]_ProtM_min_slack + 100000 DM_GarP_mono[p]_ProtM_max_slack ->

4469. b3128_maturation1
   Def_mono + Map_mono + b3128 [aa] <-> b3128_def_map_cplx

4470. b3128_maturation2
   b3128_def_map_cplx + 2 H2O -> Def_mono_inact + Map_mono_inact + b3128 [mitochondrion] + for + met-L

4471. b3128_fold_spon
   b3128 [mitochondrion] -> GarD_mono

4472. b3132_maturation1
   Def_mono + Map_mono + b3132 [aa] <-> b3132_def_map_cplx

4473. b3132_maturation2
   b3132_def_map_cplx + 2 H2O -> Def_mono_inact + Map_mono_inact + b3132 [mitochondrion] + for + met-L

4474. b3132_fold_spon
   b3132 [mitochondrion] -> KbaZ_mono

4475. b3133_maturation1
   Def_mono + Map_mono + b3133 [aa] <-> b3133_def_map_cplx

4476. b3133_maturation2
   b3133_def_map_cplx + 2 H2O -> Def_mono_inact + Map_mono_inact + b3133 [mitochondrion] + for + met-L

4477. b3133_fold_spon
   b3133 [mitochondrion] -> AgaV_mono

4478. b3134_maturation1
   Def_mono + Map_mono + b3134 [aa] <-> b3134_def_map_cplx

4479. b3134_maturation2
   b3134_def_map_cplx + 2 H2O -> Def_mono_inact + Map_mono_inact + b3134 [mitochondrion] + for + met-L

4480. b3134_fold_spon
   b3134 [mitochondrion] -> AgaW_mono

4481. b3135_maturation1
   Def_mono + Map_mono + b3135 [aa] <-> b3135_def_map_cplx

4482. b3135_maturation2
   b3135_def_map_cplx + 2 H2O -> Def_mono_inact + Map_mono_inact + b3135 [mitochondrion] + for + met-L

4483. b3135_fold_spon
   b3135 [mitochondrion] -> AgaA_mono

4484. b3136_maturation1
   Def_mono + Map_mono + b3136 [aa] <-> b3136_def_map_cplx

4485. b3136_maturation2
   b3136_def_map_cplx + 2 H2O -> Def_mono_inact + Map_mono_inact + b3136 [mitochondrion] + for + met-L

4486. b3136_fold_spon
   b3136 [mitochondrion] -> AgaS_mono

4487. b3137_maturation1
   Def_mono + Map_mono + b3137 [aa] <-> b3137_def_map_cplx

4488. b3137_maturation2
   b3137_def_map_cplx + 2 H2O -> Def_mono_inact + Map_mono_inact + b3137 [mitochondrion] + for + met-L

4489. b3137_fold_spon
   b3137 [mitochondrion] -> KbaY_mono

4490. b3138_maturation1
   Def_mono + Map_mono + b3138 [aa] <-> b3138_def_map_cplx

4491. b3138_maturation2
   b3138_def_map_cplx + 2 H2O -> Def_mono_inact + Map_mono_inact + b3138 [mitochondrion] + for + met-L

4492. b3138_fold_spon
   b3138 [mitochondrion] -> AgaB_mono

4493. b3139_maturation1
   Def_mono + Map_mono + b3139 [aa] <-> b3139_def_map_cplx

4494. b3139_maturation2
   b3139_def_map_cplx + 2 H2O -> Def_mono_inact + Map_mono_inact + b3139 [mitochondrion] + for + met-L

4495. b3139_fold_spon
   b3139 [mitochondrion] -> AgaC_mono

4496. b3140_maturation1
   Def_mono + Map_mono + b3140 [aa] <-> b3140_def_map_cplx

4497. b3140_maturation2
   b3140_def_map_cplx + 2 H2O -> Def_mono_inact + Map_mono_inact + b3140 [mitochondrion] + for + met-L

4498. b3140_fold_spon
   b3140 [mitochondrion] -> AgaD_mono

4499. b3141_maturation1
   Def_mono + Map_mono + b3141 [aa] <-> b3141_def_map_cplx

4500. b3141_maturation2
   b3141_def_map_cplx + 2 H2O -> Def_mono_inact + Map_mono_inact + b3141 [mitochondrion] + for + met-L

4501. b3141_fold_spon
   b3141 [mitochondrion] -> AgaI_mono

4502. b3161_maturation1
   Def_mono + Map_mono + b3161 [aa] <-> b3161_def_map_cplx

4503. b3161_maturation2
   b3161_def_map_cplx + 2 H2O -> Def_mono_inact + Map_mono_inact + b3161 [mitochondrion] + for + met-L

4504. b3161_fold_spon
   b3161 [mitochondrion] -> Mtr_mono

4505. Mtr_export[p]
   Mtr_mono -> Mtr_mono [compartment p]

4506. INDOLEt2rpp_Mtr[p]_A
   H+ [compartment p] + Indole [compartment p] + Mtr_mono [compartment p] -> Mtr_indole[p]_cplx

4507. INDOLEt2rpp_Mtr[p]_E
   H+ + Indole + Mtr_mono [compartment p] -> Mtr_indole_cplx_R

4508. TRPt2rpp_Mtr[p]_A
   H+ [compartment p] + trp-L [compartment p] + Mtr_mono [compartment p] -> Mtr_trp-L[p]_cplx

4509. TRPt2rpp_Mtr[p]_E
   H+ + trp-L + Mtr_mono [compartment p] -> Mtr_trp-L_cplx_R

4510. DM_Mtr_mono[p]
   Mtr_mono [compartment p] + DM_Mtr_mono[p]_ProtM_min_slack + 100000 DM_Mtr_mono[p]_ProtM_max_slack ->

4511. b3164_fold_GroEL/ES_1
   GroEL.(7)ADP.cisGroES + 7 ATP C10H12N5O13P3 + b3164 [mitochondrion] + transGroES_hepta -> 7 ADP C10H12N5O10P2 + b3164_m_GroEL.(7)ATP.transGroES + cisGroES_hepta

4512. b3164_fold_KJE_1
   DnaJ_dim + DnaK_mono.ATP + b3164 [mitochondrion] <-> b3164_m_DnaKJ_complex

4513. b3164_fold_spon
   b3164 [mitochondrion] -> Pnp_mono

4514. b3164_maturation1
   Def_mono + b3164 [aa] <-> b3164_def_cplx

4515. b3165_maturation1
   Def_mono + Map_mono + b3165 [aa] <-> b3165_def_map_cplx

4516. b3165_maturation2
   b3165_def_map_cplx + 2 H2O -> Def_mono_inact + Map_mono_inact + b3165 [mitochondrion] + for + met-L

4517. b3165_fold_spon
   b3165 [mitochondrion] -> RpsO_mono

4518. b3166_maturation1
   Def_mono + Map_mono + b3166 [aa] <-> b3166_def_map_cplx

4519. b3166_maturation2
   b3166_def_map_cplx + 2 H2O -> Def_mono_inact + Map_mono_inact + b3166 [mitochondrion] + for + met-L

4520. b3166_fold_spon
   b3166 [mitochondrion] -> TruB_mono

4521. b3167_maturation1
   Def_mono + Map_mono + b3167 [aa] <-> b3167_def_map_cplx

4522. b3167_maturation2
   b3167_def_map_cplx + 2 H2O -> Def_mono_inact + Map_mono_inact + b3167 [mitochondrion] + for + met-L

4523. b3167_fold_spon
   b3167 [mitochondrion] -> RbfA_mono

4524. b3168_maturation1
   Def_mono + b3168 [aa] <-> b3168_def_cplx

4525. b3168_maturation2
   b3168_def_cplx + H2O -> Def_mono_inact + b3168 [mitochondrion] + for

4526. b3168_fold_GroEL/ES_1
   GroEL.(7)ADP.cisGroES + 7 ATP C10H12N5O13P3 + b3168 [mitochondrion] + transGroES_hepta -> 7 ADP C10H12N5O10P2 + b3168_m_GroEL.(7)ATP.transGroES + cisGroES_hepta

4527. b3168_fold_KJE_1
   DnaJ_dim + DnaK_mono.ATP + b3168 [mitochondrion] <-> b3168_m_DnaKJ_complex

4528. b3169_maturation1
   Def_mono + b3169 [aa] <-> b3169_def_cplx

4529. b3169_maturation2
   b3169_def_cplx + H2O -> Def_mono_inact + b3169 [mitochondrion] + for

4530. b3169_fold_spon
   b3169 [mitochondrion] -> NusA_mono

4531. b3170_fold_spon
   b3170 [mitochondrion] -> YhbC_mono

4532. b3170_maturation1
   Def_mono + Map_mono + b3170 [aa] <-> b3170_def_map_cplx

4533. b3172_maturation1
   Def_mono + Map_mono + b3172 [aa] <-> b3172_def_map_cplx

4534. b3172_maturation2
   b3172_def_map_cplx + 2 H2O -> Def_mono_inact + Map_mono_inact + b3172 [mitochondrion] + for + met-L

4535. b3172_fold_spon
   b3172 [mitochondrion] -> ArgG_mono

4536. b3176_maturation1
   Def_mono + Map_mono + b3176 [aa] <-> b3176_def_map_cplx

4537. b3176_maturation2
   b3176_def_map_cplx + 2 H2O -> Def_mono_inact + Map_mono_inact + b3176 [mitochondrion] + for + met-L

4538. b3176_fold_spon
   b3176 [mitochondrion] -> GlmM_mono

4539. b3177_maturation1
   Def_mono + b3177 [aa] <-> b3177_def_cplx

4540. b3177_maturation2
   b3177_def_cplx + H2O -> Def_mono_inact + b3177 [mitochondrion] + for

4541. b3177_fold_spon
   b3177 [mitochondrion] -> FolP_mono

4542. b3178_maturation1
   Def_mono + Map_mono + b3178 [aa] <-> b3178_def_map_cplx

4543. b3178_maturation2
   b3178_def_map_cplx + 2 H2O -> Def_mono_inact + Map_mono_inact + b3178 [mitochondrion] + for + met-L

4544. b3178_fold_spon
   b3178 [mitochondrion] -> FtsH_mono

4545. b3179_maturation1
   Def_mono + Map_mono + b3179 [aa] <-> b3179_def_map_cplx

4546. b3179_maturation2
   b3179_def_map_cplx + 2 H2O -> Def_mono_inact + Map_mono_inact + b3179 [mitochondrion] + for + met-L

4547. b3179_fold_spon
   b3179 [mitochondrion] -> RrmJ_mono

4548. b3181_maturation1
   Def_mono + b3181 [aa] <-> b3181_def_cplx

4549. b3181_maturation2
   b3181_def_cplx + H2O -> Def_mono_inact + b3181 [mitochondrion] + for

4550. b3181_fold_GroEL/ES_1
   GroEL.(7)ADP.cisGroES + 7 ATP C10H12N5O13P3 + b3181 [mitochondrion] + transGroES_hepta -> 7 ADP C10H12N5O10P2 + b3181_m_GroEL.(7)ATP.transGroES + cisGroES_hepta

4551. b3181_fold_KJE_1
   DnaJ_dim + DnaK_mono.ATP + b3181 [mitochondrion] <-> b3181_m_DnaKJ_complex

4552. b3182_fold_spon
   b3182 [mitochondrion] -> DacB_mono

4553. DacB_export[p]
   DacB_mono -> DacB_mono [compartment p]

4554. MDDEP1pp_DacB[p]_A
   H2O [compartment p] + Two disacharide linked murein units, tetrapeptide corsslinked tetrapeptide (A2pm->D-ala) (middle of chain) [compartment p] + DacB_mono [compartment p] -> DacB_murein4px4p[p]_cplx_2

4555. MDDEP2pp_DacB[p]_A
   H2O [compartment p] + Two disacharide linked murein units, tripeptide crosslinked tetrapeptide (A2pm->D-ala) (middle of chain) [compartment p] + DacB_mono [compartment p] -> DacB_murein3px4p[p]_cplx

4556. MDDEP3pp_DacB[p]_A
   H2O [compartment p] + Two disacharide linked murein units, pentapeptide crosslinked tetrapeptide (A2pm->D-ala) (middle of chain) [compartment p] + DacB_mono [compartment p] -> DacB_murein5px4p[p]_cplx_2

4557. MDDEP4pp_DacB[p]_A
   H2O [compartment p] + murein4px4px4p [compartment p] + DacB_mono [compartment p] -> DacB_murein4px4px4p[p]_cplx_2

4558. MDDCP1pp_DacB[p]_A
   H2O [compartment p] + Two disacharide linked murein units, pentapeptide crosslinked tetrapeptide (A2pm->D-ala) (middle of chain) [compartment p] + DacB_mono [compartment p] -> DacB_murein5px4p[p]_cplx

4559. MDDCP2pp_DacB[p]_A
   H2O [compartment p] + murein5px4px4p [compartment p] + DacB_mono [compartment p] -> DacB_murein5px4px4p[p]_cplx

4560. MDDCP3pp_DacB[p]_A
   H2O [compartment p] + Two linked disacharide pentapeptide murein units (uncrosslinked, middle of chain) [compartment p] + DacB_mono [compartment p] -> DacB_murein5p5p[p]_cplx

4561. MDDCP4pp_DacB[p]_A
   H2O [compartment p] + murein5p4p [compartment p] + DacB_mono [compartment p] -> DacB_murein5p4p[p]_cplx_2

4562. MDDCP5pp_DacB[p]_A
   H2O [compartment p] + Two linked disacharide pentapeptide and tripeptide murein units (uncrosslinked, middle of chain) [compartment p] + DacB_mono [compartment p] -> DacB_murein5p3p[p]_cplx

4563. DM_DacB_mono[p]
   DacB_mono [compartment p] + DM_DacB_mono[p]_ProtM_min_slack + 100000 DM_DacB_mono[p]_ProtM_max_slack ->

4564. b3182_maturation1
   Def_mono + Map_mono + b3182 [aa] <-> b3182_def_map_cplx

4565. b3185_maturation1
   Def_mono + Map_mono + b3185 [aa] <-> b3185_def_map_cplx

4566. b3185_maturation2
   b3185_def_map_cplx + 2 H2O -> Def_mono_inact + Map_mono_inact + b3185 [mitochondrion] + for + met-L

4567. b3185_fold_spon
   b3185 [mitochondrion] -> RpmA_mono

4568. b3186_maturation1
   Def_mono + b3186 [aa] <-> b3186_def_cplx

4569. b3186_maturation2
   b3186_def_cplx + H2O -> Def_mono_inact + b3186 [mitochondrion] + for

4570. b3186_fold_spon
   b3186 [mitochondrion] -> RplU_mono

4571. b3187_maturation1
   Def_mono + Map_mono + b3187 [aa] <-> b3187_def_map_cplx

4572. b3187_maturation2
   b3187_def_map_cplx + 2 H2O -> Def_mono_inact + Map_mono_inact + b3187 [mitochondrion] + for + met-L

4573. b3187_fold_spon
   b3187 [mitochondrion] -> IspB_mono

4574. b3189_maturation1
   Def_mono + b3189 [aa] <-> b3189_def_cplx

4575. b3189_maturation2
   b3189_def_cplx + H2O -> Def_mono_inact + b3189 [mitochondrion] + for

4576. b3189_fold_KJE_1
   DnaJ_dim + DnaK_mono.ATP + b3189 [mitochondrion] <-> b3189_m_DnaKJ_complex

4577. b3189_fold_spon
   b3189 [mitochondrion] -> MurA_mono

4578. b3196_maturation1
   Def_mono + Map_mono + b3196 [aa] <-> b3196_def_map_cplx

4579. b3196_maturation2
   b3196_def_map_cplx + 2 H2O -> Def_mono_inact + Map_mono_inact + b3196 [mitochondrion] + for + met-L

4580. b3196_fold_spon
   b3196 [mitochondrion] -> YrbG_mono

4581. CAt6pp_YrbG_A
   YrbG_mono + ca2 + Sodium [compartment p] -> YrbG_ca2_cplx

4582. CAt6pp_YrbG_E
   YrbG_mono + ca2 [compartment p] + Sodium -> YrbG_ca2[p]_cplx_R

4583. b3197_maturation1
   Def_mono + Map_mono + b3197 [aa] <-> b3197_def_map_cplx

4584. b3197_maturation2
   b3197_def_map_cplx + 2 H2O -> Def_mono_inact + Map_mono_inact + b3197 [mitochondrion] + for + met-L

4585. b3197_fold_spon
   b3197 [mitochondrion] -> KdsD_mono

4586. b3198_maturation1
   Def_mono + Map_mono + b3198 [aa] <-> b3198_def_map_cplx

4587. b3198_maturation2
   b3198_def_map_cplx + 2 H2O -> Def_mono_inact + Map_mono_inact + b3198 [mitochondrion] + for + met-L

4588. b3198_fold_spon
   b3198 [mitochondrion] -> KdsC_mono

4589. b3201_maturation1
   Def_mono + Map_mono + b3201 [aa] <-> b3201_def_map_cplx

4590. b3201_maturation2
   b3201_def_map_cplx + 2 H2O -> Def_mono_inact + Map_mono_inact + b3201 [mitochondrion] + for + met-L

4591. b3201_fold_spon
   b3201 [mitochondrion] -> YhbG_mono

4592. b3202_maturation1
   Def_mono + Map_mono + b3202 [aa] <-> b3202_def_map_cplx

4593. b3202_maturation2
   b3202_def_map_cplx + 2 H2O -> Def_mono_inact + Map_mono_inact + b3202 [mitochondrion] + for + met-L

4594. b3202_fold_spon
   b3202 [mitochondrion] -> RpoN_mono

4595. b3203_maturation1
   Def_mono + b3203 [aa] <-> b3203_def_cplx

4596. b3203_maturation2
   b3203_def_cplx + H2O -> Def_mono_inact + b3203 [mitochondrion] + for

4597. b3203_fold_spon
   b3203 [mitochondrion] -> YhbH_mono

4598. b3204_maturation1
   Def_mono + Map_mono + b3204 [aa] <-> b3204_def_map_cplx

4599. b3204_maturation2
   b3204_def_map_cplx + 2 H2O -> Def_mono_inact + Map_mono_inact + b3204 [mitochondrion] + for + met-L

4600. b3204_fold_spon
   b3204 [mitochondrion] -> PtsN_mono

4601. b3205_maturation1
   Def_mono + Map_mono + b3205 [aa] <-> b3205_def_map_cplx

4602. b3205_maturation2
   b3205_def_map_cplx + 2 H2O -> Def_mono_inact + Map_mono_inact + b3205 [mitochondrion] + for + met-L

4603. b3205_fold_spon
   b3205 [mitochondrion] -> YhbJ_mono

4604. b3206_maturation1
   Def_mono + Map_mono + b3206 [aa] <-> b3206_def_map_cplx

4605. b3206_maturation2
   b3206_def_map_cplx + 2 H2O -> Def_mono_inact + Map_mono_inact + b3206 [mitochondrion] + for + met-L

4606. b3206_fold_spon
   b3206 [mitochondrion] -> Npr_mono

4607. b3212_maturation1
   Def_mono + Map_mono + b3212 [aa] <-> b3212_def_map_cplx

4608. b3212_maturation2
   b3212_def_map_cplx + 2 H2O -> Def_mono_inact + Map_mono_inact + b3212 [mitochondrion] + for + met-L

4609. b3212_fold_KJE_1
   DnaJ_dim + DnaK_mono.ATP + b3212 [mitochondrion] <-> b3212_m_DnaKJ_complex

4610. b3212_fold_spon
   b3212 [mitochondrion] -> GltB_mono

4611. b3213_maturation1
   Def_mono + Map_mono + b3213 [aa] <-> b3213_def_map_cplx

4612. b3213_maturation2
   b3213_def_map_cplx + 2 H2O -> Def_mono_inact + Map_mono_inact + b3213 [mitochondrion] + for + met-L

4613. b3213_fold_spon
   b3213 [mitochondrion] -> GltD_mono

4614. b3214_fold_spon
   b3214 [mitochondrion] -> GltF_mono

4615. b3214_maturation1
   Def_mono + Map_mono + b3214 [aa] <-> b3214_def_map_cplx

4616. b3221_maturation1
   Def_mono + Map_mono + b3221 [aa] <-> b3221_def_map_cplx

4617. b3221_maturation2
   b3221_def_map_cplx + 2 H2O -> Def_mono_inact + Map_mono_inact + b3221 [mitochondrion] + for + met-L

4618. b3221_fold_spon
   b3221 [mitochondrion] -> YhcH_mono

4619. b3222_maturation1
   Def_mono + Map_mono + b3222 [aa] <-> b3222_def_map_cplx

4620. b3222_maturation2
   b3222_def_map_cplx + 2 H2O -> Def_mono_inact + Map_mono_inact + b3222 [mitochondrion] + for + met-L

4621. b3222_fold_spon
   b3222 [mitochondrion] -> NanK_mono

4622. b3223_maturation1
   Def_mono + Map_mono + b3223 [aa] <-> b3223_def_map_cplx

4623. b3223_maturation2
   b3223_def_map_cplx + 2 H2O -> Def_mono_inact + Map_mono_inact + b3223 [mitochondrion] + for + met-L

4624. b3223_fold_spon
   b3223 [mitochondrion] -> NanE_mono

4625. b3224_maturation1
   Def_mono + Map_mono + b3224 [aa] <-> b3224_def_map_cplx

4626. b3224_maturation2
   b3224_def_map_cplx + 2 H2O -> Def_mono_inact + Map_mono_inact + b3224 [mitochondrion] + for + met-L

4627. b3224_fold_spon
   b3224 [mitochondrion] -> NanT_mono

4628. NanT_export[p]
   NanT_mono -> NanT_mono [compartment p]

4629. ACNAMt2pp_NanT[p]_A
   acnam [compartment p] + H+ [compartment p] + NanT_mono [compartment p] -> NanT_acnam[p]_cplx

4630. DM_NanT_mono[p]
   NanT_mono [compartment p] + DM_NanT_mono[p]_ProtM_min_slack + 100000 DM_NanT_mono[p]_ProtM_max_slack ->

4631. b3225_maturation1
   Def_mono + b3225 [aa] <-> b3225_def_cplx

4632. b3225_maturation2
   b3225_def_cplx + H2O -> Def_mono_inact + b3225 [mitochondrion] + for

4633. b3225_fold_GroEL/ES_1
   GroEL.(7)ADP.cisGroES + 7 ATP C10H12N5O13P3 + b3225 [mitochondrion] + transGroES_hepta -> 7 ADP C10H12N5O10P2 + b3225_m_GroEL.(7)ATP.transGroES + cisGroES_hepta

4634. b3230_maturation1
   Def_mono + Map_mono + b3230 [aa] <-> b3230_def_map_cplx

4635. b3230_maturation2
   b3230_def_map_cplx + 2 H2O -> Def_mono_inact + Map_mono_inact + b3230 [mitochondrion] + for + met-L

4636. b3230_fold_spon
   b3230 [mitochondrion] -> RpsI_mono

4637. b3231_maturation1
   Def_mono + b3231 [aa] <-> b3231_def_cplx

4638. b3231_maturation2
   b3231_def_cplx + H2O -> Def_mono_inact + b3231 [mitochondrion] + for

4639. b3231_fold_spon
   b3231 [mitochondrion] -> RplM_mono

4640. b3236_maturation1
   Def_mono + b3236 [aa] <-> b3236_def_cplx

4641. b3236_maturation2
   b3236_def_cplx + H2O -> Def_mono_inact + b3236 [mitochondrion] + for

4642. b3236_fold_spon
   b3236 [mitochondrion] -> Mdh_mono

4643. b3247_maturation1
   Def_mono + Map_mono + b3247 [aa] <-> b3247_def_map_cplx

4644. b3247_maturation2
   b3247_def_map_cplx + 2 H2O -> Def_mono_inact + Map_mono_inact + b3247 [mitochondrion] + for + met-L

4645. b3247_fold_spon
   b3247 [mitochondrion] -> Rng_mono

4646. b3248_maturation1
   Def_mono + Map_mono + b3248 [aa] <-> b3248_def_map_cplx

4647. b3248_maturation2
   b3248_def_map_cplx + 2 H2O -> Def_mono_inact + Map_mono_inact + b3248 [mitochondrion] + for + met-L

4648. b3248_fold_spon
   b3248 [mitochondrion] -> YhdE_mono

4649. b3249_maturation1
   Def_mono + Map_mono + b3249 [aa] <-> b3249_def_map_cplx

4650. b3249_maturation2
   b3249_def_map_cplx + 2 H2O -> Def_mono_inact + Map_mono_inact + b3249 [mitochondrion] + for + met-L

4651. b3249_fold_spon
   b3249 [mitochondrion] -> MreD_mono

4652. b3250_maturation1
   Def_mono + Map_mono + b3250 [aa] <-> b3250_def_map_cplx

4653. b3250_maturation2
   b3250_def_map_cplx + 2 H2O -> Def_mono_inact + Map_mono_inact + b3250 [mitochondrion] + for + met-L

4654. b3250_fold_spon
   b3250 [mitochondrion] -> MreC_mono

4655. b3251_maturation1
   Def_mono + b3251 [aa] <-> b3251_def_cplx

4656. b3251_maturation2
   b3251_def_cplx + H2O -> Def_mono_inact + b3251 [mitochondrion] + for

4657. b3251_fold_GroEL/ES_1
   GroEL.(7)ADP.cisGroES + 7 ATP C10H12N5O13P3 + b3251 [mitochondrion] + transGroES_hepta -> 7 ADP C10H12N5O10P2 + b3251_m_GroEL.(7)ATP.transGroES + cisGroES_hepta

4658. b3251_fold_KJE_1
   DnaJ_dim + DnaK_mono.ATP + b3251 [mitochondrion] <-> b3251_m_DnaKJ_complex

4659. b3255_maturation1
   Def_mono + b3255 [aa] <-> b3255_def_cplx

4660. b3255_maturation2
   b3255_def_cplx + H2O -> Def_mono_inact + b3255 [mitochondrion] + for

4661. b3255_fold_spon
   b3255 [mitochondrion] -> AccB_mono

4662. b3256_maturation1
   Def_mono + b3256 [aa] <-> b3256_def_cplx

4663. b3256_maturation2
   b3256_def_cplx + H2O -> Def_mono_inact + b3256 [mitochondrion] + for

4664. b3256_fold_GroEL/ES_1
   GroEL.(7)ADP.cisGroES + 7 ATP C10H12N5O13P3 + b3256 [mitochondrion] + transGroES_hepta -> 7 ADP C10H12N5O10P2 + b3256_m_GroEL.(7)ATP.transGroES + cisGroES_hepta

4665. b3256_fold_KJE_1
   DnaJ_dim + DnaK_mono.ATP + b3256 [mitochondrion] <-> b3256_m_DnaKJ_complex

4666. b3257_maturation1
   Def_mono + Map_mono + b3257 [aa] <-> b3257_def_map_cplx

4667. b3257_maturation2
   b3257_def_map_cplx + 2 H2O -> Def_mono_inact + Map_mono_inact + b3257 [mitochondrion] + for + met-L

4668. b3257_fold_spon
   b3257 [mitochondrion] -> YhdT_mono

4669. b3258_maturation1
   Def_mono + Map_mono + b3258 [aa] <-> b3258_def_map_cplx

4670. b3258_maturation2
   b3258_def_map_cplx + 2 H2O -> Def_mono_inact + Map_mono_inact + b3258 [mitochondrion] + for + met-L

4671. b3258_fold_spon
   b3258 [mitochondrion] -> PanF_mono

4672. PanF_export[p]
   PanF_mono -> PanF_mono [compartment p]

4673. PNTOt4pp_PanF[p]_A
   Sodium [compartment p] + pnto-R [compartment p] + PanF_mono [compartment p] -> PanF_pnto-R[p]_cplx

4674. DM_PanF_mono[p]
   PanF_mono [compartment p] + DM_PanF_mono[p]_ProtM_min_slack + 100000 DM_PanF_mono[p]_ProtM_max_slack ->

4675. b3259_maturation1
   Def_mono + Map_mono + b3259 [aa] <-> b3259_def_map_cplx

4676. b3259_maturation2
   b3259_def_map_cplx + 2 H2O -> Def_mono_inact + Map_mono_inact + b3259 [mitochondrion] + for + met-L

4677. b3259_fold_spon
   b3259 [mitochondrion] -> PrmA_mono

4678. b3260_maturation1
   Def_mono + Map_mono + b3260 [aa] <-> b3260_def_map_cplx

4679. b3260_maturation2
   b3260_def_map_cplx + 2 H2O -> Def_mono_inact + Map_mono_inact + b3260 [mitochondrion] + for + met-L

4680. b3260_fold_GroEL/ES_1
   GroEL.(7)ADP.cisGroES + 7 ATP C10H12N5O13P3 + b3260 [mitochondrion] + transGroES_hepta -> 7 ADP C10H12N5O10P2 + b3260_m_GroEL.(7)ATP.transGroES + cisGroES_hepta

4681. b3261_maturation1
   Def_mono + b3261 [aa] <-> b3261_def_cplx

4682. b3261_maturation2
   b3261_def_cplx + H2O -> Def_mono_inact + b3261 [mitochondrion] + for

4683. b3261_fold_spon
   b3261 [mitochondrion] -> Fis_mono

4684. b3265_fold_spon
   b3265 [mitochondrion] -> AcrE_mono

4685. b3265_maturation1
   Def_mono + Map_mono + b3265 [aa] <-> b3265_def_map_cplx

4686. b3266_maturation1
   Def_mono + Map_mono + b3266 [aa] <-> b3266_def_map_cplx

4687. b3266_maturation2
   b3266_def_map_cplx + 2 H2O -> Def_mono_inact + Map_mono_inact + b3266 [mitochondrion] + for + met-L

4688. b3266_fold_spon
   b3266 [mitochondrion] -> AcrF_mono

4689. b3275_RNA_11_a_modif_1
   DU_23S_2449 + b3275_RNA_11 + H+ + NADH <-> b3275_RNA_11_DU_23S_2449 [a]

4690. b3275_RNA_11_a_modif_2
   b3275_RNA_11_DU_23S_2449 [a] -> DU_23S_2449_inact + b3275_RNA_12 + NAD+

4691. b3275_RNA_11_b_modif_1
   DU_23S_2449 + b3275_RNA_11 + H+ + NADPH <-> b3275_RNA_11_DU_23S_2449 [boundary]

4692. b3275_RNA_11_b_modif_2
   b3275_RNA_11_DU_23S_2449 [boundary] -> DU_23S_2449_inact + b3275_RNA_12 + NADP+

4693. b3275_v1_RNA_11_a_modif_1
   DU_23S_2449 + b3275_v1_RNA_11 + H+ + NADH <-> b3275_v1_RNA_11_DU_23S_2449 [a]

4694. b3275_v1_RNA_11_a_modif_2
   b3275_v1_RNA_11_DU_23S_2449 [a] -> DU_23S_2449_inact + b3275_v1_RNA_12 + NAD+

4695. b3275_v1_RNA_11_b_modif_1
   DU_23S_2449 + b3275_v1_RNA_11 + H+ + NADPH <-> b3275_v1_RNA_11_DU_23S_2449 [boundary]

4696. b3275_v1_RNA_11_b_modif_2
   b3275_v1_RNA_11_DU_23S_2449 [boundary] -> DU_23S_2449_inact + b3275_v1_RNA_12 + NADP+

4697. b3280_maturation1
   Def_mono + Map_mono + b3280 [aa] <-> b3280_def_map_cplx

4698. b3280_maturation2
   b3280_def_map_cplx + 2 H2O -> Def_mono_inact + Map_mono_inact + b3280 [mitochondrion] + for + met-L

4699. b3280_fold_spon
   b3280 [mitochondrion] -> YrdB_mono

4700. b3281_maturation1
   Def_mono + b3281 [aa] <-> b3281_def_cplx

4701. b3281_maturation2
   b3281_def_cplx + H2O -> Def_mono_inact + b3281 [mitochondrion] + for

4702. b3281_fold_spon
   b3281 [mitochondrion] -> AroE_mono

4703. b3282_maturation1
   Def_mono + Map_mono + b3282 [aa] <-> b3282_def_map_cplx

4704. b3282_maturation2
   b3282_def_map_cplx + 2 H2O -> Def_mono_inact + Map_mono_inact + b3282 [mitochondrion] + for + met-L

4705. b3282_fold_spon
   b3282 [mitochondrion] -> YrdC_mono

4706. b3283_maturation1
   Def_mono + Map_mono + b3283 [aa] <-> b3283_def_map_cplx

4707. b3283_maturation2
   b3283_def_map_cplx + 2 H2O -> Def_mono_inact + Map_mono_inact + b3283 [mitochondrion] + for + met-L

4708. b3283_fold_spon
   b3283 [mitochondrion] -> YrdD_mono

4709. b3287_maturation1
   Def_mono + Map_mono + b3287 [aa] <-> b3287_def_map_cplx

4710. b3287_maturation2
   b3287_def_map_cplx + 2 H2O -> Def_mono_inact + Map_mono_inact + b3287 [mitochondrion] + for + met-L

4711. b3288_maturation1
   Def_mono + Map_mono + b3288 [aa] <-> b3288_def_map_cplx

4712. b3288_maturation2
   b3288_def_map_cplx + 2 H2O -> Def_mono_inact + Map_mono_inact + b3288 [mitochondrion] + for + met-L

4713. b3288_fold_spon
   b3288 [mitochondrion] -> Fmt_mono

4714. b3289_maturation1
   Def_mono + b3289 [aa] <-> b3289_def_cplx

4715. b3289_maturation2
   b3289_def_cplx + H2O -> Def_mono_inact + b3289 [mitochondrion] + for

4716. b3289_fold_spon
   b3289 [mitochondrion] -> RsmB_mono

4717. b3290_maturation1
   Def_mono + b3290 [aa] <-> b3290_def_cplx

4718. b3290_maturation2
   b3290_def_cplx + H2O -> Def_mono_inact + b3290 [mitochondrion] + for

4719. b3290_fold_spon
   b3290 [mitochondrion] -> TrkA_mono

4720. b3294_maturation1
   Def_mono + b3294 [aa] <-> b3294_def_cplx

4721. b3294_maturation2
   b3294_def_cplx + H2O -> Def_mono_inact + b3294 [mitochondrion] + for

4722. b3294_fold_spon
   b3294 [mitochondrion] -> RplQ_mono

4723. b3295_maturation1
   Def_mono + b3295 [aa] <-> b3295_def_cplx

4724. b3295_maturation2
   b3295_def_cplx + H2O -> Def_mono_inact + b3295 [mitochondrion] + for

4725. b3295_fold_GroEL/ES_1
   GroEL.(7)ADP.cisGroES + 7 ATP C10H12N5O13P3 + b3295 [mitochondrion] + transGroES_hepta -> 7 ADP C10H12N5O10P2 + b3295_m_GroEL.(7)ATP.transGroES + cisGroES_hepta

4726. b3295_fold_KJE_1
   DnaJ_dim + DnaK_mono.ATP + b3295 [mitochondrion] <-> b3295_m_DnaKJ_complex

4727. b3295_fold_spon
   b3295 [mitochondrion] -> RpoA_mono

4728. b3296_maturation1
   Def_mono + Map_mono + b3296 [aa] <-> b3296_def_map_cplx

4729. b3296_maturation2
   b3296_def_map_cplx + 2 H2O -> Def_mono_inact + Map_mono_inact + b3296 [mitochondrion] + for + met-L

4730. b3296_fold_spon
   b3296 [mitochondrion] -> RpsD_mono

4731. b3297_maturation1
   Def_mono + Map_mono + b3297 [aa] <-> b3297_def_map_cplx

4732. b3297_maturation2
   b3297_def_map_cplx + 2 H2O -> Def_mono_inact + Map_mono_inact + b3297 [mitochondrion] + for + met-L

4733. b3297_fold_spon
   b3297 [mitochondrion] -> RpsK_mono

4734. b3298_maturation1
   Def_mono + Map_mono + b3298 [aa] <-> b3298_def_map_cplx

4735. b3298_maturation2
   b3298_def_map_cplx + 2 H2O -> Def_mono_inact + Map_mono_inact + b3298 [mitochondrion] + for + met-L

4736. b3298_fold_spon
   b3298 [mitochondrion] -> RpsM_mono

4737. b3299_maturation1
   Def_mono + b3299 [aa] <-> b3299_def_cplx

4738. b3299_maturation2
   b3299_def_cplx + H2O -> Def_mono_inact + b3299 [mitochondrion] + for

4739. b3299_fold_spon
   b3299 [mitochondrion] -> RpmJ_mono

4740. b3300_maturation1
   Def_mono + Map_mono + b3300 [aa] <-> b3300_def_map_cplx

4741. b3300_maturation2
   b3300_def_map_cplx + 2 H2O -> Def_mono_inact + Map_mono_inact + b3300 [mitochondrion] + for + met-L

4742. b3300_fold_spon
   b3300 [mitochondrion] -> SecY_mono

4743. b3301_maturation1
   Def_mono + b3301 [aa] <-> b3301_def_cplx

4744. b3301_maturation2
   b3301_def_cplx + H2O -> Def_mono_inact + b3301 [mitochondrion] + for

4745. b3301_fold_spon
   b3301 [mitochondrion] -> RplO_mono

4746. b3302_maturation1
   Def_mono + Map_mono + b3302 [aa] <-> b3302_def_map_cplx

4747. b3302_maturation2
   b3302_def_map_cplx + 2 H2O -> Def_mono_inact + Map_mono_inact + b3302 [mitochondrion] + for + met-L

4748. b3302_fold_spon
   b3302 [mitochondrion] -> RpmD_mono

4749. b3303_maturation1
   Def_mono + Map_mono + b3303 [aa] <-> b3303_def_map_cplx

4750. b3303_maturation2
   b3303_def_map_cplx + 2 H2O -> Def_mono_inact + Map_mono_inact + b3303 [mitochondrion] + for + met-L

4751. b3303_fold_spon
   b3303 [mitochondrion] -> RpsE_mono

4752. b3304_maturation1
   Def_mono + b3304 [aa] <-> b3304_def_cplx

4753. b3304_maturation2
   b3304_def_cplx + H2O -> Def_mono_inact + b3304 [mitochondrion] + for

4754. b3304_fold_spon
   b3304 [mitochondrion] -> RplR_mono

4755. b3305_maturation1
   Def_mono + Map_mono + b3305 [aa] <-> b3305_def_map_cplx

4756. b3305_maturation2
   b3305_def_map_cplx + 2 H2O -> Def_mono_inact + Map_mono_inact + b3305 [mitochondrion] + for + met-L

4757. b3305_fold_spon
   b3305 [mitochondrion] -> RplF_mono

4758. b3306_maturation1
   Def_mono + Map_mono + b3306 [aa] <-> b3306_def_map_cplx

4759. b3306_maturation2
   b3306_def_map_cplx + 2 H2O -> Def_mono_inact + Map_mono_inact + b3306 [mitochondrion] + for + met-L

4760. b3306_fold_spon
   b3306 [mitochondrion] -> RpsH_mono

4761. b3307_maturation1
   Def_mono + b3307 [aa] <-> b3307_def_cplx

4762. b3307_maturation2
   b3307_def_cplx + 2 H2O -> Def_mono_inact + b3307 [mitochondrion] + for + met-L

4763. b3307_fold_spon
   b3307 [mitochondrion] -> RpsN_mono

4764. b3308_maturation1
   Def_mono + Map_mono + b3308 [aa] <-> b3308_def_map_cplx

4765. b3308_maturation2
   b3308_def_map_cplx + 2 H2O -> Def_mono_inact + Map_mono_inact + b3308 [mitochondrion] + for + met-L

4766. b3308_fold_spon
   b3308 [mitochondrion] -> RplE_mono

4767. b3309_maturation1
   Def_mono + Map_mono + b3309 [aa] <-> b3309_def_map_cplx

4768. b3309_maturation2
   b3309_def_map_cplx + 2 H2O -> Def_mono_inact + Map_mono_inact + b3309 [mitochondrion] + for + met-L

4769. b3309_fold_spon
   b3309 [mitochondrion] -> RplX_mono

4770. b3310_maturation1
   Def_mono + b3310 [aa] <-> b3310_def_cplx

4771. b3310_maturation2
   b3310_def_cplx + H2O -> Def_mono_inact + b3310 [mitochondrion] + for

4772. b3310_fold_spon
   b3310 [mitochondrion] -> RplN_mono

4773. b3311_maturation1
   Def_mono + Map_mono + b3311 [aa] <-> b3311_def_map_cplx

4774. b3311_maturation2
   b3311_def_map_cplx + 2 H2O -> Def_mono_inact + Map_mono_inact + b3311 [mitochondrion] + for + met-L

4775. b3311_fold_spon
   b3311 [mitochondrion] -> RpsQ_mono

4776. b3312_maturation1
   Def_mono + b3312 [aa] <-> b3312_def_cplx

4777. b3312_maturation2
   b3312_def_cplx + H2O -> Def_mono_inact + b3312 [mitochondrion] + for

4778. b3312_fold_spon
   b3312 [mitochondrion] -> RpmC_mono

4779. b3313_maturation1
   Def_mono + b3313 [aa] <-> b3313_def_cplx

4780. b3313_maturation2
   b3313_def_cplx + H2O -> Def_mono_inact + b3313 [mitochondrion] + for

4781. b3313_fold_spon
   b3313 [mitochondrion] -> RplP_mono

4782. b3314_maturation1
   Def_mono + Map_mono + b3314 [aa] <-> b3314_def_map_cplx

4783. b3314_maturation2
   b3314_def_map_cplx + 2 H2O -> Def_mono_inact + Map_mono_inact + b3314 [mitochondrion] + for + met-L

4784. b3314_fold_spon
   b3314 [mitochondrion] -> RpsC_mono

4785. b3315_maturation1
   Def_mono + b3315 [aa] <-> b3315_def_cplx

4786. b3315_maturation2
   b3315_def_cplx + H2O -> Def_mono_inact + b3315 [mitochondrion] + for

4787. b3315_fold_spon
   b3315 [mitochondrion] -> RplV_mono

4788. b3316_maturation1
   Def_mono + Map_mono + b3316 [aa] <-> b3316_def_map_cplx

4789. b3316_maturation2
   b3316_def_map_cplx + 2 H2O -> Def_mono_inact + Map_mono_inact + b3316 [mitochondrion] + for + met-L

4790. b3316_fold_spon
   b3316 [mitochondrion] -> RpsS_mono

4791. b3317_maturation1
   Def_mono + Map_mono + b3317 [aa] <-> b3317_def_map_cplx